One subsystem of SRR9220542.asm1 (Gibbons-Lab/2021_microbiome_course_data), a genome-scale metabolic model of an organism or community that the file does not name: 5 reactions and 15 genes.
The model file names no subsystems; reactions are grouped by the subsystem or pathway that their identifiers have in BiGG, VMH, KEGG or MetaCyc, so a group may be only a fragment of its pathway.

reaction | equation | compartment | EC | gene rule | PMID
CELLBpts_2 | Cellobiose [extracellular space] + 2 H+ [cytosol] + Phosphoenolpyruvate [cytosol] -> Cellobiose 6 phosphate C12H21O14P [cytosol] + Pyruvate [cytosol] | several | - | k141_155_27 or (k141_155_27 and k141_155_28) or (k141_155_26 and k141_54_45 and k141_54_46) or (k141_155_27 and k141_54_44 and k141_54_46) | -
DACHpts | Diacetylchitobiose [extracellular space] + Phosphoenolpyruvate [cytosol] -> Diacetylchitobiose-6-phosphate [cytosol] + Pyruvate [cytosol] | several | - | k141_155_28 and k141_54_44 and k141_54_45 | -
GLCADpts | Alpha D-glucose [extracellular space] + Phosphoenolpyruvate [cytosol] -> Alpha-D-glucose 6 phosphate [cytosol] + Pyruvate [cytosol] | several | - | k141_100_43 or k141_136_40 or (k141_136_40 and k141_302_15) or (k141_278_59 and k141_302_15) | -
D-sorbitol transport via PEP:Pyr PTS | Phosphoenolpyruvate [cytosol] + D-Sorbitol [extracellular space] -> Pyruvate [cytosol] + D-Sorbitol 6-phosphate [cytosol] | several | - | k141_302_14 or (k141_133_42 and k141_133_43) or (k141_133_41 and k141_133_42 and k141_133_43) | -
TGTpts | Phosphoenolpyruvate [cytosol] + Tagatose [extracellular space] -> Pyruvate [cytosol] + D-Tagatose 6-phosphate [cytosol] | several | - | k141_169_23 | -

Subsystem: PEP-dependent transporter